SRR9220223.asm1 (Gibbons-Lab/2021_microbiome_course_data): Transport, Outer Membrane Porin (part 2 of 2)
Organism: an organism or community that the file does not name
282 reactions and 12 genes.
The model file names no subsystems; reactions are grouped by the subsystem or pathway that their identifiers have in BiGG, VMH, KEGG or MetaCyc, so a group may be only a fragment of its pathway.

141. Glycerol-2-phosphate transport via diffusion (extracellular to periplasm)
   Glycerol 2-phosphate [extracellular space] <=> Glycerol 2-phosphate [periplasm]
   Genes: k141_134_25 or k141_172_10 or k141_23_21 or k141_278_20 or k141_304_1
   MetaNetX MNXR100319

142. Glycerol-3-phosphate transport via diffusion (extracellular to periplasm)
   Glycerol 3-phosphate [extracellular space] <=> Glycerol 3-phosphate [periplasm]
   Genes: k141_134_25 or k141_172_10 or k141_23_21 or k141_278_20 or k141_304_1
   Rhea 34967, 34968; MetaNetX MNXR100308

143. D-glycerate transport via diffusion (extracellular to periplasm)
   (R)-Glycerate [extracellular space] <=> (R)-Glycerate [periplasm]
   Genes: k141_134_25 or k141_172_10 or k141_23_21 or k141_278_20 or k141_304_1
   MetaNetX MNXR100323

144. Glycolate transport via diffusion (extracellular to periplasm)
   Glycolate [extracellular space] <=> Glycolate [periplasm]
   Genes: k141_134_25 or k141_172_10 or k141_23_21 or k141_278_20 or k141_304_1
   Rhea 29447, 29448; MetaNetX MNXR100333

145. Glycerol transport via diffusion (extracellular to periplasm)
   Glycerol [extracellular space] <=> Glycerol [periplasm]
   Genes: k141_134_25 or k141_172_10 or k141_23_21 or k141_278_20 or k141_304_1
   Rhea 29675, 29676; MetaNetX MNXR100343

146. Glycine transport via diffusion (extracellular to periplasm)
   Glycine [extracellular space] <=> Glycine [periplasm]
   Genes: k141_134_25 or k141_172_10 or k141_23_21 or k141_278_20 or k141_304_1
   MetaNetX MNXR100371

147. GMP transport via diffusion (extracellular to periplasm)
   GMP [extracellular space] <=> GMP [periplasm]
   Genes: k141_134_25 or k141_172_10 or k141_23_21 or k141_278_20 or k141_304_1
   MetaNetX MNXR100386

148. Guanosine transport via diffusion (extracellular to periplasm)
   Guanosine [extracellular space] <=> Guanosine [periplasm]
   Genes: k141_134_25 or k141_172_10 or k141_23_21 or k141_278_20 or k141_304_1
   MetaNetX MNXR100433

149. Glutathione transport via diffusion (extracellular to periplasm)
   Reduced glutathione [extracellular space] <=> Reduced glutathione [periplasm]
   Genes: k141_134_25 or k141_172_10 or k141_23_21 or k141_278_20 or k141_304_1
   MetaNetX MNXR100449

150. GTP transport via diffusion (extracellular to periplasm)
   GTP [extracellular space] <=> GTP [periplasm]
   Genes: k141_134_25 or k141_172_10 or k141_23_21 or k141_278_20 or k141_304_1
   MetaNetX MNXR100462

151. Hydrogen peroxide transport via diffusion (external)
   Hydrogen peroxide [extracellular space] <=> Hydrogen peroxide [periplasm]
   Genes: k141_134_25 or k141_172_10 or k141_23_21 or k141_278_20 or k141_304_1 (can also be spontaneous)
   MetaNetX MNXR98640

152. H2O transport via diffusion (extracellular to periplasm)
   H2O [extracellular space] <=> H2O [periplasm]
   Genes: k141_134_25 or k141_172_10 or k141_23_21 or k141_278_20 or k141_284_169 or k141_300_65 or k141_304_1 (can also be spontaneous)
   Rhea 29667, 29668; MetaNetX MNXR98641

153. H2s transport via diffusion (extracellular to periplasm)
   Hydrogen sulfide [extracellular space] <=> Hydrogen sulfide [periplasm]
   Genes: k141_134_25 or k141_172_10 or k141_23_21 or k141_278_20 or k141_304_1
   MetaNetX MNXR100494

154. Hydrogen transport via diffusion (extracellular to periplasm)
   Hydrogen [extracellular space] <=> Hydrogen [periplasm]
   Genes: k141_134_25 or k141_172_10 or k141_23_21 or k141_278_20 or k141_304_1 or (k141_134_96 and k141_284_154)
   MetaNetX MNXR100495

155. 3-hydroxycinnamic acid transport via diffusion (extracellular to periplasm)
   3-hydroxycinnamic acid [extracellular space] <=> 3-hydroxycinnamic acid [periplasm]
   Genes: k141_134_25 or k141_172_10 or k141_23_21 or k141_278_20 or k141_304_1
   MetaNetX MNXR100571

156. Mercury (Hg+2) transport via diffusion (extracellular to periplasm)
   Mercury charged 2 [extracellular space] <=> Mercury charged 2 [periplasm]
   Genes: k141_134_25 or k141_172_10 or k141_23_21 or k141_278_20 or k141_304_1
   Rhea 32815, 32816; MetaNetX MNXR100625

157. L-histidine transport via diffusion (extracellular to periplasm)
   L-Histidine [extracellular space] <=> L-Histidine [periplasm]
   Genes: k141_134_25 or k141_172_10 or k141_23_21 or k141_278_20 or k141_304_1
   MetaNetX MNXR100649

158. L-homoserine transport via diffusion (extracellular to periplasm)
   L-Homoserine [extracellular space] <=> L-Homoserine [periplasm]
   Genes: k141_134_25 or k141_172_10 or k141_23_21 or k141_278_20 or k141_304_1
   MetaNetX MNXR100678

159. 3-(3-hydroxyphenyl)propionate transport via diffusion (extracellular to periplasm)
   3-(3-hydroxy-phenyl)propionate [extracellular space] <=> 3-(3-hydroxy-phenyl)propionate [periplasm]
   Genes: k141_134_25 or k141_172_10 or k141_23_21 or k141_278_20 or k141_304_1
   MetaNetX MNXR100697

160. Hexanoate transport via diffusion (extracellular to periplasm)
   Hexanoate (n-C6:0) [extracellular space] <=> Hexanoate (n-C6:0) [periplasm]
   Genes: k141_134_25 or k141_172_10 or k141_23_21 or k141_278_20 or k141_304_1
   MetaNetX MNXR100750

161. Hypoxanthine transport via diffusion (extracellular to periplasm)
   Hypoxanthine [extracellular space] <=> Hypoxanthine [periplasm]
   Genes: k141_134_25 or k141_172_10 or k141_23_21 or k141_278_20 or k141_304_1
   MetaNetX MNXR100749

162. Proton transport via diffusion (extracellular to periplasm)
   H+ [extracellular space] <=> H+ [periplasm]
   Genes: k141_134_25 or k141_172_10 or k141_23_21 or k141_278_20 or k141_304_1
   Rhea 34979, 34980; MetaNetX MNXR100765

163. Citrate transport via diffusion extracellular to periplasm
   Isocitrate [extracellular space] <=> Isocitrate [periplasm]
   Genes: k141_134_25 or k141_23_21 or k141_278_20 or k141_304_1
   MetaNetX MNXR100788

164. L-idonate transport via diffusion (extracellular to periplasm)
   L-Idonate [extracellular space] <=> L-Idonate [periplasm]
   Genes: k141_134_25 or k141_172_10 or k141_23_21 or k141_278_20 or k141_304_1
   MetaNetX MNXR100804

165. L-isoleucine transport via diffusion (extracellular to periplasm)
   L-Isoleucine [extracellular space] <=> L-Isoleucine [periplasm]
   Genes: k141_134_25 or k141_172_10 or k141_23_21 or k141_278_20 or k141_304_1
   MetaNetX MNXR100824

166. IMP transport via diffusion (extracellular to periplasm)
   IMP [extracellular space] <=> IMP [periplasm]
   Genes: k141_134_25 or k141_172_10 or k141_23_21 or k141_278_20 or k141_304_1
   MetaNetX MNXR100831

167. Indole transport via diffusion (extracellular to periplasm)
   Indole [extracellular space] <=> Indole [periplasm]
   Genes: k141_134_25 or k141_172_10 or k141_23_21 or k141_278_20 or k141_304_1
   MetaNetX MNXR100836

168. Inositol transport via diffusion (extracellular to periplasm)
   Myo-Inositol [extracellular space] <=> Myo-Inositol [periplasm]
   Genes: k141_134_25 or k141_172_10 or k141_23_21 or k141_278_20 or k141_304_1
   Rhea 32867, 32868; MetaNetX MNXR100848

169. Isethionate transport via diffusion (extracellular to periplasm)
   Isethionic acid [extracellular space] <=> Isethionic acid [periplasm]
   Genes: k141_134_25 or k141_172_10 or k141_23_21 or k141_278_20 or k141_304_1
   MetaNetX MNXR100881

170. Potassium transport via diffusion (extracellular to periplasm)
   Potassium [extracellular space] <=> Potassium [periplasm]
   Genes: k141_134_25 or k141_172_10 or k141_23_21 or k141_278_20 or k141_304_1
   Rhea 29463, 29464; MetaNetX MNXR100950

171. L-alanyl-D-glutamate transport via diffusion (extracellular to periplasm)
   L-alanine-D-glutamate [extracellular space] <=> L-alanine-D-glutamate [periplasm]
   Genes: k141_134_25 or k141_23_21 or k141_278_20 or k141_304_1
   Rhea 35127, 35128; MetaNetX MNXR101003

172. L-alanyl-L-glutamate transport via diffusion (extracellular to periplasm)
   L-alanine-L-glutamate [extracellular space] <=> L-alanine-L-glutamate [periplasm]
   Genes: k141_134_25 or k141_23_21 or k141_278_20 or k141_304_1
   Rhea 35135, 35136; MetaNetX MNXR101005

173. Lactose transport via diffusion (extracellular to periplasm)
   Lactose [extracellular space] <=> Lactose [periplasm]
   Genes: k141_134_25 or k141_172_10 or k141_23_21 or k141_278_20 or k141_304_1
   MetaNetX MNXR101027

174. L-leucine transport via diffusion (extracellular to periplasm)
   L-Leucine [extracellular space] <=> L-Leucine [periplasm]
   Genes: k141_134_25 or k141_172_10 or k141_23_21 or k141_278_20 or k141_304_1
   MetaNetX MNXR101057

175. Lipoate transport via diffusion (extracellular to periplasm)
   Lipoate [extracellular space] <=> Lipoate [periplasm]
   Genes: k141_134_25 or k141_23_21 or k141_278_20 or k141_304_1
   Rhea 29755, 29756; MetaNetX MNXR101092

176. L-lysine transport via diffusion (extracellular to periplasm)
   L-Lysine [extracellular space] <=> L-Lysine [periplasm]
   Genes: k141_134_25 or k141_172_10 or k141_23_21 or k141_278_20 or k141_304_1
   MetaNetX MNXR101269

177. L-Lyxose transport via diffusion (extracellular to periplasm)
   L-Lyxose [extracellular space] <=> L-Lyxose [periplasm]
   Genes: k141_134_25 or k141_172_10 or k141_23_21 or k141_278_20 or k141_304_1
   MetaNetX MNXR101272

178. L-lactate transport via diffusion (extracellular to periplasm)
   L-Lactate [extracellular space] <=> L-Lactate [periplasm]
   Genes: k141_134_25 or k141_172_10 or k141_23_21 or k141_278_20 or k141_304_1
   Rhea 34987, 34988; MetaNetX MNXR100999

179. D-Malate transport via diffusion (extracellular to periplasm)
   D-Malate [extracellular space] <=> D-Malate [periplasm]
   Genes: k141_134_25 or k141_172_10 or k141_23_21 or k141_278_20 or k141_304_1
   MetaNetX MNXR101341

180. Malate transport via diffusion (extracellular to periplasm)
   L-Malate [extracellular space] <=> L-Malate [periplasm]
   Genes: k141_134_25 or k141_172_10 or k141_23_21 or k141_278_20 or k141_304_1
   MetaNetX MNXR101367

181. Mannose 6-phosphate transport via diffusion (extracellular to periplasm)
   D-Mannose 6-phosphate [extracellular space] <=> D-Mannose 6-phosphate [periplasm]
   Genes: k141_134_25 or k141_172_10 or k141_23_21 or k141_278_20 or k141_304_1
   MetaNetX MNXR101385

182. 2-O-alpha-mannosyl-D-glycerate transport via diffusion (extracellular to periplasm)
   2(alpha-D-Mannosyl)-D-glycerate [extracellular space] <=> 2(alpha-D-Mannosyl)-D-glycerate [periplasm]
   Genes: k141_134_25 or k141_172_10 or k141_23_21 or k141_278_20 or k141_304_1
   MetaNetX MNXR101395

183. D-mannose transport via diffusion (extracellular to periplasm)
   D-Mannose [extracellular space] <=> D-Mannose [periplasm]
   Genes: k141_134_25 or k141_172_10 or k141_23_21 or k141_278_20 or k141_304_1
   MetaNetX MNXR101402

184. Melibiose transport via diffusion (extracellular to periplasm)
   Melibiose [extracellular space] <=> Melibiose [periplasm]
   Genes: k141_134_25 or k141_172_10 or k141_23_21 or k141_278_20 or k141_304_1
   MetaNetX MNXR138589

185. Methanol transport via diffusion (extracellular to periplasm)
   Methanol [extracellular space] <=> Methanol [periplasm]
   Genes: k141_134_25 or k141_23_21 or k141_278_20 or k141_304_1 (can also be spontaneous)
   Rhea 34871, 34872; MetaNetX MNXR101464

186. D-methionine transport via diffusion (extracellular to periplasm)
   D-Methionine [extracellular space] <=> D-Methionine [periplasm]
   Genes: k141_134_25 or k141_172_10 or k141_23_21 or k141_278_20 or k141_304_1
   Rhea 34911, 34912; MetaNetX MNXR101473

187. L-methionine S-oxide diffusion (extracellular)
   L-Methionine Sulfoxide [extracellular space] <=> L-Methionine Sulfoxide [periplasm]
   Genes: k141_134_25 or k141_172_10 or k141_23_21 or k141_278_20 or k141_304_1
   MetaNetX MNXR101483

188. L-methionine R-oxide diffusion (extracellular)
   L-methionine-R-sulfoxide [extracellular space] <=> L-methionine-R-sulfoxide [periplasm]
   Genes: k141_134_25 or k141_172_10 or k141_23_21 or k141_278_20 or k141_304_1
   MetaNetX MNXR138593

189. L-methionine transport via diffusion (extracellular to periplasm)
   L-Methionine [extracellular space] <=> L-Methionine [periplasm]
   Genes: k141_134_25 or k141_172_10 or k141_23_21 or k141_278_20 or k141_304_1
   MetaNetX MNXR101493

190. Magnesium (Mg+2) transport via diffusion (extracellular to periplasm)
   Magnesium [extracellular space] <=> Magnesium [periplasm]
   Genes: k141_134_25 or k141_172_10 or k141_23_21 or k141_278_20 or k141_304_1
   Rhea 29827, 29828; MetaNetX MNXR101507

191. S-methyl-L-methionine transport via diffusion (extracellular to periplasm)
   S-Methyl-L-methionine [extracellular space] <=> S-Methyl-L-methionine [periplasm]
   Genes: k141_134_25 or k141_172_10 or k141_23_21 or k141_278_20 or k141_304_1
   MetaNetX MNXR101659

192. Mannitol transport via diffusion (extracellular to periplasm)
   D-Mannitol [extracellular space] <=> D-Mannitol [periplasm]
   Genes: k141_134_25 or k141_172_10 or k141_23_21 or k141_278_20 or k141_304_1
   MetaNetX MNXR101678

193. Manganese (Mn+2) transport via diffusion (extracellular to periplasm)
   Manganese [extracellular space] <=> Manganese [periplasm]
   Genes: k141_134_25 or k141_172_10 or k141_23_21 or k141_278_20 or k141_304_1
   Rhea 28699, 28700; MetaNetX MNXR101670

194. Molybdate transport via diffusion (extracellular to periplasm)
   Molybdate [extracellular space] <=> Molybdate [periplasm]
   Genes: k141_134_25 or k141_172_10 or k141_23_21 or k141_278_20 or k141_304_1
   Rhea 34907, 34908; MetaNetX MNXR101690

195. Methanesulfonate transport via diffusion (extracellular to periplasm)
   Methanesulfonate [extracellular space] <=> Methanesulfonate [periplasm]
   Genes: k141_134_25 or k141_172_10 or k141_23_21 or k141_278_20 or k141_304_1
   MetaNetX MNXR101742

196. Nitrious oxide transport via diffusion (extracellular to periplasm)
   Nitrous oxide [extracellular space] <=> Nitrous oxide [periplasm]
   Genes: k141_134_25 or k141_172_10 or k141_23_21 or k141_278_20 or k141_304_1
   MetaNetX MNXR101797

197. Nicotinic acid transport via diffusion (extracellular to periplasm)
   Nicotinate [extracellular space] <=> Nicotinate [periplasm]
   Genes: k141_134_25 or k141_172_10 or k141_23_21 or k141_278_20 or k141_304_1
   MetaNetX MNXR101808

198. Sodium transport via diffusion (extracellular to periplasm)
   Sodium [extracellular space] <=> Sodium [periplasm]
   Genes: k141_134_25 or k141_172_10 or k141_23_21 or k141_278_20 or k141_304_1
   Rhea 34963, 34964; MetaNetX MNXR101804

199. Ammonia transport via diffusion (extracellular to periplasm)
   Ammonium [extracellular space] <=> Ammonium [periplasm]
   Genes: k141_134_25 or k141_172_10 or k141_23_21 or k141_278_20 or k141_304_1 (can also be spontaneous)
   Rhea 28747, 28748; MetaNetX MNXR101950

200. Nickel transport via diffusion (extracellular to periplasm)
   Nickel [extracellular space] <=> Nickel [periplasm]
   Genes: k141_134_25 or k141_172_10 or k141_23_21 or k141_278_20 or k141_304_1
   Rhea 29831, 29832; MetaNetX MNXR101958

201. NMN transport via diffusion (extracellular to periplasm)
   NMN [extracellular space] <=> NMN [periplasm]
   Genes: k141_134_25 or k141_172_10 or k141_23_21 or k141_278_20 or k141_304_1
   Rhea 28482, 28483; MetaNetX MNXR101972

202. Nitrite transport via diffusion (extracellular to periplasm)
   Nitrite [extracellular space] <=> Nitrite [periplasm]
   Genes: k141_134_25 or k141_172_10 or k141_23_21 or k141_278_20 or k141_304_1
   Rhea 28983, 28984; MetaNetX MNXR101912

203. Nitrate transport via diffusion (extracellular to periplasm)
   Nitrate [extracellular space] <=> Nitrate [periplasm]
   Genes: k141_134_25 or k141_172_10 or k141_23_21 or k141_278_20 or k141_304_1
   Rhea 34923, 34924; MetaNetX MNXR101992

204. Nitric oxide transport via diffusion (extracellular to periplasm)
   Nitric oxide [extracellular space] <=> Nitric oxide [periplasm]
   Genes: k141_134_25 or k141_172_10 or k141_23_21 or k141_278_20 or k141_304_1
   MetaNetX MNXR101998

205. Superoxide anion transport via diffusion (extracellular to periplasm)
   Superoxide anion [extracellular space] <=> Superoxide anion [periplasm]
   Genes: k141_134_25 or k141_172_10 or k141_23_21 or k141_278_20 or k141_304_1
   MetaNetX MNXR102089

206. Oxygen transport via diffusion (extracellular to periplasm)
   O2 [extracellular space] <=> O2 [periplasm]
   Genes: k141_134_25 or k141_172_10 or k141_23_21 or k141_278_20 or k141_304_1 (can also be spontaneous)
   MetaNetX MNXR102090

207. Oxaloacetate transport via diffusion extracellular to periplasm, EC 5.3.2.2
   Oxaloacetate [extracellular space] <=> Oxaloacetate [periplasm]
   Genes: k141_134_25 or k141_23_21 or k141_278_20 or k141_304_1
   MetaNetX MNXR102100

208. Octanoate transport via diffusion (extracellular to periplasm)
   Octanoate (n-C8:0) [extracellular space] <=> Octanoate (n-C8:0) [periplasm]
   Genes: k141_134_25 or k141_172_10 or k141_23_21 or k141_278_20 or k141_304_1
   Rhea 29759, 29760; MetaNetX MNXR99126

209. Ornithine transport via diffusion (extracellular to periplasm)
   Ornithine [extracellular space] <=> Ornithine [periplasm]
   Genes: k141_134_25 or k141_172_10 or k141_23_21 or k141_278_20 or k141_304_1
   MetaNetX MNXR102223

210. Orotate transport via diffusion (extracellular to periplasm)
   Orotate [extracellular space] <=> Orotate [periplasm]
   Genes: k141_134_25 or k141_172_10 or k141_23_21 or k141_278_20 or k141_304_1
   MetaNetX MNXR102230

211. Phenethylacetaldehyde transport via diffusion (extracellular to periplasm)
   Phenylacetaldehyde [extracellular space] <=> Phenylacetaldehyde [periplasm]
   Genes: k141_134_25 or k141_172_10 or k141_23_21 or k141_278_20 or k141_304_1
   MetaNetX MNXR102312

212. Phenethylamine transport via diffusion (extracellular to periplasm)
   Phenethylamine [extracellular space] <=> Phenethylamine [periplasm]
   Genes: k141_134_25 or k141_172_10 or k141_23_21 or k141_278_20 or k141_304_1
   Rhea 29743, 29744; MetaNetX MNXR102462

213. Phosphoenolpyruvate transport via diffusion extracellular to periplasm
   Phosphoenolpyruvate [extracellular space] <=> Phosphoenolpyruvate [periplasm]
   Genes: k141_134_25 or k141_23_21 or k141_278_20 or k141_304_1
   MetaNetX MNXR102494

214. L-phenylalanine transport via diffusion (extracellular to periplasm)
   L-Phenylalanine [extracellular space] <=> L-Phenylalanine [periplasm]
   Genes: k141_134_25 or k141_172_10 or k141_23_21 or k141_278_20 or k141_304_1
   Rhea 27950, 27951; MetaNetX MNXR102637

215. Phosphate transport via diffusion (extracellular to periplasm)
   Phosphate [extracellular space] <=> Phosphate [periplasm]
   Genes: k141_134_25 or k141_172_10 or k141_23_21 or k141_278_20 or k141_304_1
   Rhea 32823, 32824; MetaNetX MNXR102871

216. Pantothenate transport via diffusion (extracellular to periplasm)
   (R)-Pantothenate [extracellular space] <=> (R)-Pantothenate [periplasm]
   Genes: k141_134_25 or k141_172_10 or k141_23_21 or k141_278_20 or k141_304_1
   Rhea 34975, 34976; MetaNetX MNXR103051

217. Propanal transport via diffusion (extracellular to periplasm)
   Propanal [extracellular space] <=> Propanal [periplasm]
   Genes: k141_134_25 or k141_172_10 or k141_23_21 or k141_278_20 or k141_304_1
   MetaNetX MNXR103071

218. Propionate transport via diffusion
   Propionate (n-C3:0) [extracellular space] <=> Propionate (n-C3:0) [periplasm]
   Genes: k141_134_25 or k141_172_10 or k141_23_21 or k141_278_20 or k141_304_1
   MetaNetX MNXR103094

219. 3-phenylpropionate transport via diffusion (extracellular to periplasm)
   Phenylpropanoate [extracellular space] <=> Phenylpropanoate [periplasm]
   Genes: k141_134_25 or k141_172_10 or k141_23_21 or k141_278_20 or k141_304_1
   Rhea 29747, 29748; MetaNetX MNXR103136

220. Phosphonate transport via diffusion (extracellular to periplasm)
   Phosphonate [extracellular space] <=> Phosphonate [periplasm]
   Genes: k141_134_25 or k141_172_10 or k141_23_21 or k141_278_20 or k141_304_1
   MetaNetX MNXR103151

221. L-Prolinylglycine transport via diffusion (extracellular to periplasm)
   L-Prolinylglycine [extracellular space] <=> L-Prolinylglycine [periplasm]
   Genes: k141_134_25 or k141_172_10 or k141_23_21 or k141_278_20 or k141_304_1
   MetaNetX MNXR103191

222. L-proline transport via diffusion (extracellular to periplasm)
   L-Proline [extracellular space] <=> L-Proline [periplasm]
   Genes: k141_134_25 or k141_172_10 or k141_23_21 or k141_278_20 or k141_304_1
   MetaNetX MNXR103213

223. Phospho-L-serine transport via diffusion (extracellular to periplasm)
   O-Phospho-L-serine [extracellular space] <=> O-Phospho-L-serine [periplasm]
   Genes: k141_134_25 or k141_172_10 or k141_23_21 or k141_278_20 or k141_304_1
   MetaNetX MNXR103246

224. Pseudouridine transport via diffusion (extracellular to periplasm)
   Pseudouridine [extracellular space] <=> Pseudouridine [periplasm]
   Genes: k141_134_25 or k141_23_21 or k141_278_20 or k141_304_1

225. Putrescine transport via diffusion (extracellular to periplasm)
   Putrescine [extracellular space] <=> Putrescine [periplasm]
   Genes: k141_134_25 or k141_172_10 or k141_23_21 or k141_278_20 or k141_304_1
   MetaNetX MNXR103339

226. Pyridoxamine transport via diffusion (extracellular)
   Pyridoxamine [extracellular space] <=> Pyridoxamine [periplasm]
   Genes: k141_134_25 or k141_23_21 or k141_278_20 or k141_304_1
   Rhea 28466, 28467; MetaNetX MNXR103358

227. Pyridoxine transport via diffusion (extracellular)
   Pyridoxine [extracellular space] <=> Pyridoxine [periplasm]
   Genes: k141_134_25 or k141_23_21 or k141_278_20 or k141_304_1
   Rhea 28470, 28471; MetaNetX MNXR103364

228. Pyridoxal transport via diffusion (extracellular)
   Pyridoxal [extracellular space] <=> Pyridoxal [periplasm]
   Genes: k141_134_25 or k141_23_21 or k141_278_20 or k141_304_1
   Rhea 28462, 28463; MetaNetX MNXR103370

229. Pyruvate transport via diffusion (extracellular to periplasm)
   Pyruvate [extracellular space] <=> Pyruvate [periplasm]
   Genes: k141_134_25 or k141_172_10 or k141_23_21 or k141_278_20 or k141_304_1
   MetaNetX MNXR103384

230. Quinate transport via diffusion (extracellular to periplasm)
   Quinate [extracellular space] <=> Quinate [periplasm]
   Genes: k141_134_25 or k141_23_21 or k141_278_20 or k141_304_1
   Rhea 35195, 35196; MetaNetX MNXR103397

231. Ribose 5-phosphate transport via diffusion (extracellular to periplasm)
   Alpha-D-Ribose 5-phosphate [extracellular space] <=> Alpha-D-Ribose 5-phosphate [periplasm]
   Genes: k141_134_25 or k141_172_10 or k141_23_21 or k141_278_20 or k141_304_1
   MetaNetX MNXR103411

232. Raffinose transport transport via diffusion extracellular to periplasm
   Raffinose [extracellular space] <=> Raffinose [periplasm]
   Genes: k141_134_25 or k141_23_21 or k141_278_20 or k141_304_1
   MetaNetX MNXR103418

233. Ribose transport via diffusion (extracellular to periplasm)
   D-Ribose [extracellular space] <=> D-Ribose [periplasm]
   Genes: k141_134_25 or k141_172_10 or k141_23_21 or k141_278_20 or k141_304_1
   MetaNetX MNXR104036

234. L-rhamnose transport via diffusion (extracellular to periplasm)
   L-Rhamnose [extracellular space] <=> L-Rhamnose [periplasm]
   Genes: k141_134_25 or k141_172_10 or k141_23_21 or k141_278_20 or k141_304_1
   Rhea 34995, 34996; MetaNetX MNXR104042

235. D-sorbitol transport via diffusion (extracellular to periplasm)
   D-Sorbitol [extracellular space] <=> D-Sorbitol [periplasm]
   Genes: k141_134_25 or k141_172_10 or k141_23_21 or k141_278_20 or k141_304_1
   MetaNetX MNXR104288

236. Selenate transport via diffusion (extracellular to periplasm)
   Selenate [extracellular space] <=> Selenate [periplasm]
   Genes: k141_134_25 or k141_23_21 or k141_278_20 or k141_304_1
   Rhea 34887, 34888; MetaNetX MNXR104327

237. L-serine transport via diffusion (extracellular to periplasm)
   L-Serine [extracellular space] <=> L-Serine [periplasm]
   Genes: k141_134_25 or k141_172_10 or k141_23_21 or k141_278_20 or k141_304_1
   Rhea 35031, 35032; MetaNetX MNXR104354

238. Shikimate transport via diffusion (extracellular to periplasm)
   Shikimate [extracellular space] <=> Shikimate [periplasm]
   Genes: k141_134_25 or k141_172_10 or k141_23_21 or k141_278_20 or k141_304_1
   MetaNetX MNXR104394

239. Selenite transport via diffusion (extracellular to periplasm)
   Selenite [extracellular space] <=> Selenite [periplasm]
   Genes: k141_134_25 or k141_23_21 or k141_278_20 or k141_304_1
   Rhea 34891, 34892; MetaNetX MNXR104325

240. Sulfite transport via diffusion (extracellular to periplasm)
   Sulfite [extracellular space] <=> Sulfite [periplasm]
   Genes: k141_134_25 or k141_172_10 or k141_23_21 or k141_278_20 or k141_304_1
   MetaNetX MNXR104460

241. Sulfate transport via diffusion (extracellular to periplasm)
   Sulfate [extracellular space] <=> Sulfate [periplasm]
   Genes: k141_134_25 or k141_172_10 or k141_23_21 or k141_278_20 or k141_304_1
   Rhea 34983, 34984; MetaNetX MNXR104469

242. Spermidine transport via diffusion (extracellular to periplasm)
   Spermidine [extracellular space] <=> Spermidine [periplasm]
   Genes: k141_134_25 or k141_172_10 or k141_23_21 or k141_278_20 or k141_304_1
   Rhea 35039, 35040; MetaNetX MNXR104495

243. Succinate transport via diffusion (extracellular to periplasm)
   Succinate [extracellular space] <=> Succinate [periplasm]
   Genes: k141_134_25 or k141_172_10 or k141_23_21 or k141_278_20 or k141_304_1
   MetaNetX MNXR104619

244. Sucrose transport transport via diffusion (extracellular to periplasm)
   Sucrose [extracellular space] <=> Sucrose [periplasm]
   Genes: k141_134_25 or k141_23_21 or k141_278_20 or k141_304_1
   MetaNetX MNXR104641

245. Sucrose transport via permease
   Sucrose [periplasm] => Sucrose [cytosol]
   Genes: k141_263_2
   MetaNetX MNXR104641

246. Sulfoaceate transport via diffusion (extracellular to periplasm)
   Sulfoacetate [extracellular space] <=> Sulfoacetate [periplasm]
   Genes: k141_134_25 or k141_172_10 or k141_23_21 or k141_278_20 or k141_304_1
   MetaNetX MNXR104646

247. D Tagatose transport via diffusion extracellular to periplasm
   D-Tagatose [extracellular space] <=> D-Tagatose [periplasm]
   Genes: k141_134_25 or k141_23_21 or k141_278_20 or k141_304_1
   MetaNetX MNXR104707

248. D-tartrate transport via diffusion (extracellular to periplasm)
   D-tartrate [extracellular space] <=> D-tartrate [periplasm]
   Genes: k141_134_25 or k141_23_21 or k141_278_20 or k141_304_1
   Rhea 35199, 35200; MetaNetX MNXR104722

249. Tartrate transport via diffusion (extracellular to periplasm)
   L-tartrate [extracellular space] <=> L-tartrate [periplasm]
   Genes: k141_134_25 or k141_172_10 or k141_23_21 or k141_278_20 or k141_304_1
   MetaNetX MNXR104724

250. Taurine transport via diffusion (extracellular to periplasm)
   Taurine [extracellular space] <=> Taurine [periplasm]
   Genes: k141_134_25 or k141_172_10 or k141_23_21 or k141_278_20 or k141_304_1
   MetaNetX MNXR104733

251. Thiocyanate transport via diffusion (extracellular to periplasm)
   Thiocyanate [extracellular space] <=> Thiocyanate [periplasm]
   Genes: k141_134_25 or k141_172_10 or k141_23_21 or k141_278_20 or k141_304_1
   MetaNetX MNXR104749

252. Tetrathionate transport via diffusion extracellular to periplasm
   Tetrathionate [extracellular space] <=> Tetrathionate [periplasm]
   Genes: k141_134_25 or k141_23_21 or k141_278_20 or k141_304_1
   MetaNetX MNXR104796

253. Thymidine transport via diffusion (extracellular to periplasm)
   Thymidine [extracellular space] <=> Thymidine [periplasm]
   Genes: k141_134_25 or k141_172_10 or k141_23_21 or k141_278_20 or k141_304_1
   MetaNetX MNXR104821

254. Thiamine transport via diffusion (extracellular to periplasm)
   Thiamin [extracellular space] <=> Thiamin [periplasm]
   Genes: k141_134_25 or k141_172_10 or k141_23_21 or k141_278_20 or k141_304_1
   MetaNetX MNXR131128

255. Phospho-L-threonine transport via diffusion (extracellular to periplasm)
   L-Threonine O-3-phosphate [extracellular space] <=> L-Threonine O-3-phosphate [periplasm]
   Genes: k141_134_25 or k141_172_10 or k141_23_21 or k141_278_20 or k141_304_1
   MetaNetX MNXR104845

256. L-threonine transport via diffusion (extracellular to periplasm)
   L-Threonine [extracellular space] <=> L-Threonine [periplasm]
   Genes: k141_134_25 or k141_172_10 or k141_23_21 or k141_278_20 or k141_304_1
   Rhea 35019, 35020; MetaNetX MNXR104852

257. Thymine transport via diffusion (extracellular to periplasm)
   Thymine [extracellular space] <=> Thymine [periplasm]
   Genes: k141_134_25 or k141_172_10 or k141_23_21 or k141_278_20 or k141_304_1
   MetaNetX MNXR104853

258. Trimethylamine N-oxide transport via diffusion (extracellular to periplasm)
   Trimethylamine N-oxide [extracellular space] <=> Trimethylamine N-oxide [periplasm]
   Genes: k141_134_25 or k141_172_10 or k141_23_21 or k141_278_20 or k141_304_1
   MetaNetX MNXR104882

259. Trimethylamine transport via diffusion (extracellular to periplasm)
   Trimethylamine [extracellular space] <=> Trimethylamine [periplasm]
   Genes: k141_134_25 or k141_172_10 or k141_23_21 or k141_278_20 or k141_304_1
   MetaNetX MNXR104884

260. Trehalose transport via diffusion (extracellular to periplasm)
   Trehalose [extracellular space] <=> Trehalose [periplasm]
   Genes: k141_134_25 or k141_172_10 or k141_23_21 or k141_278_20 or k141_304_1
   Rhea 17629, 17630; MetaNetX MNXR104933

261. L-tryptophan transport via diffusion (extracellular to periplasm)
   L-Tryptophan [extracellular space] <=> L-Tryptophan [periplasm]
   Genes: k141_134_25 or k141_172_10 or k141_23_21 or k141_278_20 or k141_304_1
   MetaNetX MNXR104949

262. Thiosulfate transport via diffusion (extracellular to periplasm)
   Thiosulfate [extracellular space] <=> Thiosulfate [periplasm]
   Genes: k141_134_25 or k141_172_10 or k141_23_21 or k141_278_20 or k141_304_1
   Rhea 32807, 32808; MetaNetX MNXR104966

263. Tetracycline transport via diffusion (extracellular to periplasm)
   Tetracycline [extracellular space] <=> Tetracycline [periplasm]
   Genes: k141_134_25 or k141_23_21 or k141_278_20 or k141_304_1
   Rhea 35239, 35240; MetaNetX MNXR104976

264. Tyramine transport via diffusion (extracellular to periplasm)
   Tyramine [extracellular space] <=> Tyramine [periplasm]
   Genes: k141_134_25 or k141_172_10 or k141_23_21 or k141_278_20 or k141_304_1
   MetaNetX MNXR104985

265. Phopho-L-tyrosine transport via diffusion (extracellular to periplasm)
   Phosphotyrosine [extracellular space] <=> Phosphotyrosine [periplasm]
   Genes: k141_134_25 or k141_172_10 or k141_23_21 or k141_278_20 or k141_304_1
   MetaNetX MNXR104999

266. L-tyrosine transport via diffusion (extracellular to periplasm)
   L-Tyrosine [extracellular space] <=> L-Tyrosine [periplasm]
   Genes: k141_134_25 or k141_172_10 or k141_23_21 or k141_278_20 or k141_304_1
   MetaNetX MNXR105002

267. UDP-N-acetyl-D-glucosamine transport via diffusion (extracellular to periplasm)
   UDP-N-acetyl-D-glucosamine [extracellular space] <=> UDP-N-acetyl-D-glucosamine [periplasm]
   Genes: k141_134_25 or k141_172_10 or k141_23_21 or k141_278_20 or k141_304_1
   MetaNetX MNXR105021

268. UDP-N-acetyl-D-galactosamine transport via diffusion (extracellular to periplasm)
   UDP-N-acetyl-D-galactosamine [extracellular space] <=> UDP-N-acetyl-D-galactosamine [periplasm]
   Genes: k141_134_25 or k141_172_10 or k141_23_21 or k141_278_20 or k141_304_1
   MetaNetX MNXR105046

269. UDPgalactose transport via diffusion (extracellular to periplasm)
   UDPgalactose [extracellular space] <=> UDPgalactose [periplasm]
   Genes: k141_134_25 or k141_172_10 or k141_23_21 or k141_278_20 or k141_304_1
   MetaNetX MNXR105061

270. UDP-D-glucuronate transport via diffusion (extracellular to periplasm)
   UDP-D-glucuronate [extracellular space] <=> UDP-D-glucuronate [periplasm]
   Genes: k141_134_25 or k141_172_10 or k141_23_21 or k141_278_20 or k141_304_1
   MetaNetX MNXR105066

271. UDPglucose transport via diffusion (extracellular to periplasm)
   UDPglucose [extracellular space] <=> UDPglucose [periplasm]
   Genes: k141_134_25 or k141_172_10 or k141_23_21 or k141_278_20 or k141_304_1
   MetaNetX MNXR143086

272. UMP transport via diffusion (extracellular to periplasm)
   UMP [extracellular space] <=> UMP [periplasm]
   Genes: k141_134_25 or k141_172_10 or k141_23_21 or k141_278_20 or k141_304_1
   Rhea 27926, 27927; MetaNetX MNXR105127

273. Uric acid transport
   Urate [extracellular space] <=> Urate [periplasm]
   Genes: k141_134_25 or k141_23_21 or k141_278_20 or k141_304_1

274. Uracil transport via diffusion (extracellular to periplasm)
   Uracil [extracellular space] <=> Uracil [periplasm]
   Genes: k141_134_25 or k141_172_10 or k141_23_21 or k141_278_20 or k141_304_1
   Rhea 27318, 27319; MetaNetX MNXR105147

275. Urea transport via diffusion (extracellular to periplasm)
   Urea [extracellular space] <=> Urea [periplasm]
   Genes: k141_134_25 or k141_172_10 or k141_23_21 or k141_278_20 or k141_304_1
   Rhea 32799, 32800; MetaNetX MNXR105156

276. L-valine transport via diffusion (extracellular to periplasm)
   L-Valine [extracellular space] <=> L-Valine [periplasm]
   Genes: k141_134_25 or k141_172_10 or k141_23_21 or k141_278_20 or k141_304_1
   Rhea 29703, 29704; MetaNetX MNXR105190

277. Xanthine transport via diffusion (extracellular to periplasm)
   Xanthine [extracellular space] <=> Xanthine [periplasm]
   Genes: k141_134_25 or k141_172_10 or k141_23_21 or k141_278_20 or k141_304_1
   MetaNetX MNXR105226

278. XMP transport via diffusion (extracellular to periplasm)
   Xanthosine 5'-phosphate [extracellular space] <=> Xanthosine 5'-phosphate [periplasm]
   Genes: k141_134_25 or k141_172_10 or k141_23_21 or k141_278_20 or k141_304_1
   MetaNetX MNXR105231

279. Xanthosine transport via diffusion (extracellular to periplasm)
   Xanthosine [extracellular space] <=> Xanthosine [periplasm]
   Genes: k141_134_25 or k141_172_10 or k141_23_21 or k141_278_20 or k141_304_1
   MetaNetX MNXR105247

280. L-xylulose transport via diffusion (extracellular to periplasm)
   L-Xylulose [extracellular space] <=> L-Xylulose [periplasm]
   Genes: k141_134_25 or k141_172_10 or k141_23_21 or k141_278_20 or k141_304_1
   MetaNetX MNXR138931

281. D-xylose transport via diffusion (extracellular to periplasm)
   D-Xylose [extracellular space] <=> D-Xylose [periplasm]
   Genes: k141_134_25 or k141_172_10 or k141_23_21 or k141_278_20 or k141_304_1
   MetaNetX MNXR105270

282. Zinc (Zn+2) transport via diffusion (extracellular to periplasm)
   Zinc [extracellular space] <=> Zinc [periplasm]
   Genes: k141_134_25 or k141_172_10 or k141_23_21 or k141_278_20 or k141_304_1
   Rhea 29351, 29352; MetaNetX MNXR105280